Model Exported from COBRA Toolbox (ashi198/GSMM_internship): Fructose and mannose metabolism
Organism: an organism or community that the file does not name
19 reactions and 26 genes.

1. Allulose 6-phosphate epimerase, EC 5.1.3, 5.1.3.-
   Allulose 6-phosphate <-> D-Fructose 6-phosphate  (cytoplasm)
   Genes: fig|6666666.1014822.peg.1133

2. ADP:D-fructose-6-phosphate 1-phosphotransferase
   ADP + D-Fructose 6-phosphate <-> AMP + D-Fructose 1,6-bisphosphate + H+  (cytoplasm)
   Genes: fig|6666666.1014822.peg.5073

3. mannitol-1-phosphate 5-dehydrogenase, EC 1.1.1.17
   D-Mannitol 1-phosphate + NAD+ <-> D-Fructose 6-phosphate + H+ + NADH  (cytoplasm)
   Genes: fig|6666666.1014822.peg.3797 or fig|6666666.1014822.peg.3797

4. Mannose-6-Phosphate Isomerase, EC 5.3.1.8
   D-Mannose 6-phosphate <-> D-Fructose 6-phosphate  (cytoplasm)
   Genes: fig|6666666.1014822.peg.3609 or fig|6666666.1014822.peg.3130 or fig|6666666.1014822.peg.1122 or fig|6666666.1014822.peg.3762

5. 2-O-alpha-mannosyl-6-phosphate-D-glycerate hydrolase
   H2O + 2(alpha-D-Mannosyl-6-phosphate)-D-glycerate <-> D-glycerate + D-Mannose 6-phosphate  (cytoplasm)
   Genes: fig|6666666.1014822.peg.3132

6. Phosphomannomutase, EC 5.4.2.8
   D-Mannose 1-phosphate <-> D-Mannose 6-phosphate  (cytoplasm)
   Genes: fig|6666666.1014822.peg.1123 or fig|6666666.1014822.peg.4924

7. ATP:erythritol 4-phosphotransferase
   ATP + Erythritol <-> ADP + D-Erythritol 4-phosphate  (cytoplasm)
   Genes: fig|6666666.1014822.peg.746

8. Fructose-2, 6-Bisphosphate 2-Phosphatase, EC 3.1.3.46
   beta-D-fructofuranose 2,6-bisphosphate(4-) + H2O -> D-Fructose 6-phosphate + phosphate  (cytoplasm)
   Genes: fig|6666666.1014822.peg.1794 or fig|6666666.1014822.peg.921 or fig|6666666.1014822.peg.4242 or fig|6666666.1014822.peg.790

9. Fucokinase, EC 2.7.1.52
   ATP + L-fucose -> ADP + L-Fucose 1-phosphate + H+  (cytoplasm)
   Genes: fig|6666666.1014822.peg.5050

10. Hexokinase (D-Mannose:ATP), EC 2.7.1.1, 2.7.1.7
   ATP + D-Mannose -> ADP + H+ + D-Mannose 6-phosphate  (cytoplasm)

11. mannose-1-phosphate guanylyltransferase, EC 2.7.7.13
   GTP + H+ + D-Mannose 1-phosphate -> GDP-alpha-D-mannose(2-) + Diphosphate  (cytoplasm)
   Genes: fig|6666666.1014822.peg.1122 or fig|6666666.1014822.peg.1122

12. Alpha-galactosidase (EC 3.2.1.22)
   H2O + mannotriose (beta-1,4) <-> D-Galactose + Melibiose  (cytoplasm)
   Genes: fig|6666666.1014822.peg.2261 or fig|6666666.1014822.peg.4013

13. Mannuronate reductase
   D-Mannonate + NAD+ <-> H+ + D-Mannuronic acid + NADH  (cytoplasm)

14. Mannuronate reductase
   D-Mannonate + NADP+ <-> H+ + D-Mannuronic acid + NADPH  (cytoplasm)

15. salicylaldehyde:NAD+ oxidoreductase
   H2O + NAD+ + Salicylaldehyde <-> 2 H+ + NADH + Salicylic acid, o-Hydroxybenzoic acid  (cytoplasm)
   Genes: fig|6666666.1014822.peg.2503 or fig|6666666.1014822.peg.2548

16. xylose isomerase, EC 5.3.1.5
   D-glucose <-> D-Fructose  (cytoplasm)
   Genes: fig|6666666.1014822.peg.4727

17. Ketohexokinase, EC 2.7.1.3
   ATP + D-Fructose -> ADP + D-Fructose 1-phosphate + H+  (cytoplasm)
   Genes: fig|6666666.1014822.peg.5

18. D-Fructose 1-Phosphate D-Glyceraldehyde-3-Phosphate-Lyase, EC 4.1.2.13
   D-Fructose 1-phosphate <-> Dihydroxyacetone phosphate + D-Glyceraldehyde  (cytoplasm)
   Genes: fig|6666666.1014822.peg.2062

19. Triokinase, EC 2.7.1.28
   ATP + D-Glyceraldehyde -> ADP + Glyceraldehyde 3-phosphate + H+  (cytoplasm)
   Genes: fig|6666666.1014822.peg.3131 or fig|6666666.1014822.peg.4703 or fig|6666666.1014822.peg.715